Lysine metabolism in Campylobacter coli 2698
Subsystem of AGORA2 Campylobacter coli 2698, a genome-scale metabolic model of Campylobacter coli 2698, version 2.01. It holds 15 reactions and 20 genes.

1. Lysine biosynthesis AAA pathway 2/AcetylCoA to Lysine
   N2-Acetyl-L-aminoadipyl-delta-phosphate + NADPH -> N2-Acetyl-L-aminoadipate semialdehyde + NADP+ + phosphate  (cytosol)
   Genes: WP_002783302.1 or CCO117_RS03320

2. N2-(D-1-carboxylethyl)-L-lysine:NADP+ oxidoreductase (L-lysine-forming)
   H2O + Lysopine + NADP+ <-> H+ + L-lysine + NADPH + Pyruvate  (cytosol)
   Genes: WP_002780246.1 or CCO117_RS02405

3. lysine decarboxylase, EC 4.1.1.18
   H+ + L-lysine -> 1,5-Diaminopentane + CO2  (cytosol)
   Genes: speA [WP_002776646.1] or CCO117_RS02030

4. N6-(L-1,3-Dicarboxypropyl)-L-lysine:NAD+ oxidoreductase, EC 1.5.1.7
   H2O + NAD+ + L-saccharopinate(1-) <-> 2-Oxoglutarate + H+ + L-lysine + NADH  (cytosol)
   Genes: WP_002778509.1

5. Acetyl-L,L-diaminopimelate aminotransferase, EC 2.6.1.-
   2-Oxoglutarate + N6-Acetyl-LL-2,6-diaminoheptanedioate <-> N Acetyl L 2 amino 6 oxopimelate + L-glutamate  (cytosol)
   Genes: 887321.3.542.peg

6. N6-(L-1,3-Dicarboxypropyl)-L-lysine:NAD+ oxidoreductase
   H2O + NAD+ + L-saccharopinate(1-) <-> L-allysine + L-glutamate + H+ + NADH  (cytosol)
   Genes: WP_002778575.1

7. succinyldiaminopimelate transaminase, EC 2.6.1.17
   2-Oxoglutarate + N-Succinyl-LL-2,6-diaminoheptanedioate <-> L-glutamate + N-Succinyl-2-L-amino-6-oxoheptanedioate  (cytosol)
   Genes: 887321.3.68_8.peg

8. 4-hydroxy-tetrahydrodipicolinate synthase
   L-Aspartate 4-semialdehyde + Pyruvate <-> 4-hydroxy-tetrahydrodipicolinate + H2O + H+  (cytosol)
   Genes: 887321.3.645.peg

9. 4-hydroxy-tetrahydrodipicolinate reductase
   4-hydroxy-tetrahydrodipicolinate + H+ + NADH <-> H2O + NAD+ + 2,3,4,5-Tetrahydrodipicolinate  (cytosol)
   Genes: 887321.3.1517.peg

10. tetrahydrodipicolinate succinylase, EC 2.3.1.117
   H2O + Succinyl-CoA + 2,3,4,5-Tetrahydrodipicolinate -> CoA + N-Succinyl-2-L-amino-6-oxoheptanedioate  (cytosol)
   Genes: 887321.3.1017.peg

11. N-acetyl-L,L-diaminopimelate deacetylase, EC 3.5.1.47
   H2O + N6-Acetyl-LL-2,6-diaminoheptanedioate <-> LL-2,6-Diaminoheptanedioate + Acetate  (cytosol)
   Genes: 887321.3.261_17.peg

12. diaminopimelate epimerase, EC 5.1.1.7
   LL-2,6-Diaminoheptanedioate <-> meso-2,6-Diaminoheptanedioate  (cytosol)
   Genes: CCO117_RS06635 or WP_002798723.1

13. diaminopimelate decarboxylase, EC 4.1.1.20
   meso-2,6-Diaminoheptanedioate + H+ -> CO2 + L-lysine  (cytosol)
   Genes: lysA [WP_002778164.1] or CCO117_RS07240

14. succinyl-diaminopimelate desuccinylase, EC 3.5.1.18
   H2O + N-Succinyl-LL-2,6-diaminoheptanedioate -> LL-2,6-Diaminoheptanedioate + Succinate  (cytosol)
   Genes: 887321.3.1426.peg

15. rxn01421
   2-oxoadipate(2-) + NAD+ + Ammonium <-> 2-aminomuconate(2-) + H2O + H+ + NADH  (cytosol)
   Genes: FOC43_RS00105 [WP_002779346.1]